Transport reactions in Homo sapiens (part 13 of 19)
Subsystem of Generic genome-scale metabolic model of Homo sapiens (WalhoutLab/eFPA), a genome-scale metabolic model of Homo sapiens. It holds 4208 reactions and 606 genes.

reaction | equation | compartment | EC | gene rule | PMID
Fatty Acid Intracellular Transport | (7Z,10Z,13Z,16Z,19Z)-docosapentaenoyl-CoA [cytosol] <=> (7Z,10Z,13Z,16Z,19Z)-docosapentaenoyl-CoA [peroxisome] | several | - | - | -
CO2 Nuclear Transport via Diffusion | CO2 [nucleus] <=> CO2 [cytosol] | several | - | - | -
Crmp Hs Transport | ceramide-1P pool [cytosol] <=> ceramide-1P pool [extracellular] | several | 2.7.7.15 | - | 15585321
Carnitine Transport Peroxisome to Mitochondria | 4,8-dimethylnonanoylcarnitine [peroxisome] <=> 4,8-dimethylnonanoylcarnitine [mitochondria] | several | - | - | 12814641, 15464416
Transport of Diacylglycerol, Endoplasmatic Reticulum | 1,2-diacylglycerol-LD-TAG pool [endoplasmic reticulum] => 1,2-diacylglycerol-LD-TAG pool [cytosol] | several | 3.5.4.4 | - | -
Dihydrofolate Reversible Mitochondrial Transport | dihydrofolate [cytosol] <=> dihydrofolate [mitochondria] | several | 2.8.2.2 | - | 11375437
Lipid, Flip-Flop Intracellular Transport | farnesyl-PP [peroxisome] <=> farnesyl-PP [cytosol] | several | 6.3.2.17 | - | 12840657
Transport of Farnesyl Diphosphate into the Endoplasmic Reticulum | farnesyl-PP [cytosol] <=> farnesyl-PP [endoplasmic reticulum] | several | - | - | -
Lipid, Flip-Flop Intracellular Transport | farnesyl-PP [peroxisome] <=> farnesyl-PP [endoplasmic reticulum] | several | 6.3.2.17 | - | 12121718, 12840657, 14713247
Blood Group Intracellular Transport | Ley Glycolipid [extracellular] <=> Ley Glycolipid [cytosol] | several | - | - | -
Blood Group Intracellular Transport | Ley Glycolipid [Golgi apparatus] <=> Ley Glycolipid [cytosol] | several | - | - | -
Blood Group Intracellular Transport | Leb Glycolipid [extracellular] <=> Leb Glycolipid [cytosol] | several | - | - | -
Blood Group Intracellular Transport | Leb Glycolipid [Golgi apparatus] <=> Leb Glycolipid [cytosol] | several | 3.2.1.51 | - | -
Transport of Galactosyl Glucosyl Ceramide | Galactosyl Glucosyl Ceramide [cytosol] <=> Galactosyl Glucosyl Ceramide [Golgi apparatus] | several | 3.2.1.23 | - | -
Transport of Galactosyl Glucosyl Ceramide | Galactosyl Glucosyl Ceramide [cytosol] <=> Galactosyl Glucosyl Ceramide [lysosome] | several | 3.2.1.23 | - | -
Transport of Guanosine-5'-Diphosphate | GDP [cytosol] <=> GDP [Golgi apparatus] | several | 2.1.2.10 | - | -
Secretion of L-Glycerate | (S)-Glycerate [cytosol] => (S)-Glycerate [extracellular] | several | 1.2.3.5 | - | 9604805
Transport of Trans-Hexadec-2-Enoyl Coenzyme A | (2E)-hexadecenoyl-CoA [cytosol] <=> (2E)-hexadecenoyl-CoA [peroxisome] | several | - | - | -
H+/K+ Gastric/Non-Gastric P-ATPase And ABC ATPase | ATP [cytosol] + H2O [cytosol] + K+ [extracellular] => ADP [cytosol] + H+ [extracellular] + K+ [cytosol] + Pi [cytosol] | several | 3.6.3.10 | ATP4A and ATP4B | 2160952, 7900835
Hydroxymethylglutaryl Coenzyme A Reversible Peroxisomal Transport | HMG-CoA [cytosol] <=> HMG-CoA [peroxisome] | several | - | - | 14713247
4-Hydroxyretinoic Acid Transport, Nuclear | 4-hydroxyretinoic acid [cytosol] <=> 4-hydroxyretinoic acid [nucleus] | several | - | - | 1503811
H Transporter, Endoplasmic Reticulum | H+ [cytosol] <=> H+ [endoplasmic reticulum] | several | - | - | -
H Transporter, Peroxisome | H+ [cytosol] <=> H+ [peroxisome] | several | - | - | -
Hypoxanthine Faciliated Transport from Lysosome | hypoxanthine [lysosome] <=> hypoxanthine [cytosol] | several | - | SLC29A3 | 12838422, 15701636, 2925670
HMR_4848 | hypoxanthine [cytosol] <=> hypoxanthine [extracellular] | several | - | SLC29A2 | 12838422, 168203, 3728675, 8438778, 12006583, 14747464, 16595656, 17187757, 17279066, 6778226, 7479738, 7419607, 1260500
HMR_8754 | hypoxanthine [cytosol] => hypoxanthine [peroxisome] | several | - | - | -
Transport of Inosine, Faciliated, Lysosomal | inosine [lysosome] <=> inosine [cytosol] | several | - | SLC29A3 | 12838422, 15701636, 2925670
HMR_4844 | adenosine [cytosol] + inosine [extracellular] <=> adenosine [extracellular] + inosine [cytosol] | several | 2.3.1.85 | FASN | 1550832, 8438778
HMR_4845 | adenosine [extracellular] + Na+ [extracellular] => adenosine [cytosol] + Na+ [cytosol] | several | - | SLC28A2 or SLC28A1 or SLC28A3 | 12856181, 10772724
HMR_5032 | adenosine [cytosol] <=> adenosine [extracellular] | several | - | SLC29A1 or SLC29A4 or SLC29A2 | 12838422, 12006583, 14747464, 16595656, 17187757, 17279066, 7479738
HMR_6355 | adenosine [extracellular] + 2 Na+ [extracellular] => adenosine [cytosol] + 2 Na+ [cytosol] | several | - | SLC28A3 | 12856181
HMR_5031 | adenosine [cytosol] <=> adenosine [mitochondria] | several | - | SLC29A1 | 12838422, 12006583, 14747464, 16595656, 17187757, 17279066, 7479738
HMR_7714 | adenosine [cytosol] <=> adenosine [lysosome] | several | - | SLC29A3 | -
Adenosine Transport Cnt3 | adenosine [extracellular] + H+ [extracellular] <=> adenosine [cytosol] + H+ [cytosol] | several | - | SLC29A4 or SLC28A3 | -
HMR_5042 | inosine [cytosol] <=> inosine [extracellular] | several | - | SLC29A1 or SLC29A2 | 12838422, 12006583, 14747464, 16595656, 17187757, 17279066, 7479738
HMR_6353 | inosine [extracellular] + Na+ [extracellular] => inosine [cytosol] + Na+ [cytosol] | several | - | SLC28A2 or SLC28A3 | 12856181, 10772724
HMR_8910 | inosine [cytosol] <=> inosine [mitochondria] | several | - | SLC29A1 | -
Inosine Transport in via Proton Symport, Reversible | H+ [extracellular] + inosine [extracellular] <=> H+ [cytosol] + inosine [cytosol] | several | - | SLC28A3 | -
HMR_6357 | inosine [extracellular] + 2 Na+ [extracellular] => inosine [cytosol] + 2 Na+ [cytosol] | several | - | SLC28A3 | 12856181
Isopentenyl Diphosphate Transport, Endoplasmatic Reticulum | isopentenyl-pPP [endoplasmic reticulum] <=> isopentenyl-pPP [cytosol] | several | 5.3.3.2 | - | 11111079
HMR_3948 | isopentenyl-pPP [cytosol] <=> isopentenyl-pPP [peroxisome] | several | - | - | -
Lactose Transport from Golgi to Extracellular (Via Vesicle) | lactose [Golgi apparatus] => lactose [extracellular] | several | 1.14.13.9 | - | -
Transport of Lipoate  via Sodium Symport | ATP [cytosol] + H2O [cytosol] + lipoic acid [extracellular] + Na+ [extracellular] => ADP [cytosol] + H+ [cytosol] + lipoic acid [cytosol] + Na+ [cytosol] + Pi [cytosol] | several | - | SLC5A6 | 10329687, 10334869, 12646417, 15561972, 9516450
Lysophosphatidylcholine Transport | 2-lysolecithin pool [extracellular] <=> 2-lysolecithin pool [cytosol] | several | - | - | 9430701
Monoacylglycerol 2 Transport | 1-acylglycerol-3P pool [extracellular] <=> 1-acylglycerol-3P pool [cytosol] | several | 1.2.1.5 | - | 10344773
Sodium Transport (Uniport) | Na+ [extracellular] <=> Na+ [cytosol] | several | - | SLC5A1 or SLC5A5 or SLC5A3 | 10893432, 11024018, 11034615, 12679487, 12748858, 1372904, 15546855, 2490366, 7537337, 7789985, 8063771, 8559252, 8806637, 9341168
Sodium/Ammonium Proton Antiporter | Na+ [cytosol] + NH4+ [extracellular] <=> Na+ [extracellular] + NH4+ [cytosol] | several | - | SLC9A3 or SLC9A1 or SLC9A2 | 10444453, 12845533, 2536298, 2581505, 7631746, 8199403, 8595899
Transport of Ammonium ion via Proton Antiport | H+ [extracellular] + NH4+ [cytosol] <=> H+ [cytosol] + NH4+ [extracellular] | several | 2.7.4.6 | RHAG or RHBG | 10444453, 11024028, 12920597, 1417776, 14966114, 15284342, 8595899
Transport of Ammonium ion, Nuclear | NH4+ [cytosol] <=> NH4+ [nucleus] | several | - | - | -
Transport of Ammonium ion, Peroxisomal | NH4+ [cytosol] <=> NH4+ [peroxisome] | several | 2.7.4.6 | - | -
Fatty Acid Intracellular Transport | octanoyl-CoA [cytosol] <=> octanoyl-CoA [peroxisome] | several | - | - | -
4-Oxo-Retinoic Acid Transport, Nuclear | 4-oxo-13-cis-retinoate [cytosol] <=> 4-oxo-13-cis-retinoate [nucleus] | several | - | - | 1503811
13-Cis-4-Oxo-Retinoic Acid Transport, Nuclear | 13-cis-oxo-retinoate [cytosol] <=> 13-cis-oxo-retinoate [nucleus] | several | - | - | 1503811
Oxalate Transport Out of Peroxisome | oxalate [peroxisome] => oxalate [cytosol] | several | 4.1.1.23 | - | 15240345
Phosphatidate Scramblase | phosphatidate-LD-TAG pool [cytosol] <=> phosphatidate-LD-TAG pool [endoplasmic reticulum] | several | - | - | 10856717
Phosphatidate Scramblase | phosphatidate-LD-TAG pool [cytosol] <=> phosphatidate-LD-TAG pool [Golgi apparatus] | several | - | - | 10856717
Phosphatidate Transport, Nuclear | phosphatidate-LD-TAG pool [cytosol] <=> phosphatidate-LD-TAG pool [nucleus] | several | - | - | -
Phosphatidylcholine Flippase | ATP [cytosol] + H2O [cytosol] + PC-LD pool [mitochondria] => ADP [cytosol] + H+ [cytosol] + PC-LD pool [cytosol] + Pi [cytosol] | several | 3.6.3.1 | ATP10A | 10856717, 11353404
HMR_0476 | ATP [cytosol] + H2O [cytosol] + PC-LD pool [cytosol] => ADP [cytosol] + H+ [cytosol] + PC-LD pool [extracellular] + Pi [cytosol] | several | - | ABCB4 or ABCA1 | 16858612
HMR_0734 | PC-LD pool [cytosol] <=> PC-LD pool [Golgi apparatus] | several | - | - | -
Transport of Phosphatidylcholine | PC-LD pool [cytosol] => PC-LD pool [extracellular] | several | - | - | -
Phosphatidylcholine Scramblase | PC-LD pool [cytosol] <=> PC-LD pool [nucleus] | several | - | - | -
Fatty Acid Transport via Diffusion | Phytanate [extracellular] <=> Phytanate [cytosol] | several | 1.14.99.1 | - | -
Phosphate Transport, Endoplasmic Reticulum | Pi [endoplasmic reticulum] <=> Pi [cytosol] | several | - | SLC37A4 | 11879177
Phosphate Transporter, Peroxisome | Pi [cytosol] <=> Pi [peroxisome] | several | 2.4.1.198 | - | -
Transport of Pristanal, Peroxisomal | 2(S)-pristanal [peroxisome] <=> 2(S)-pristanal [cytosol] | several | - | - | -
Transport of Pristanic Acid, Peroxisomal | pristanic acid [peroxisome] <=> pristanic acid [cytosol] | several | 1.13.11.27 | - | -
Transport (ATP-Dependent) into Extracellular Space | ATP [cytosol] + H2O [cytosol] + pristanic acid [cytosol] => ADP [cytosol] + H+ [cytosol] + Pi [cytosol] + pristanic acid [extracellular] | several | - | - | 9831619, 5555776, 23104810
Pyridoxamine 5'-Phosphate Transport via Diffusion, Mitochondrial | pyridoxamine-phosphate [cytosol] <=> pyridoxamine-phosphate [mitochondria] | several | - | - | 6263901, 7174673
Pyridoxal 5'-Phosphate Transport via Diffusion, Mitochondrial | pyridoxal-phosphate [cytosol] <=> pyridoxal-phosphate [mitochondria] | several | - | - | 6263901, 7174673
13-Cis-Retinoic Acid Transport, Nuclear | 13-cis-retinoate [cytosol] <=> 13-cis-retinoate [nucleus] | several | 2.4.2.2 | - | 1503811
Fatty Acid Retinol Efflux | retinyl-ester [cytosol] => retinyl-ester [extracellular] | several | - | - | 1503811
Fatty Acid Retinol Efflux (9-Cis) | Fatty Acid 9-Cis-Retinol [cytosol] => Fatty Acid 9-Cis-Retinol [extracellular] | several | - | - | 1503811
Rtotal2 Transport | R Total 2 Position [extracellular] => R Total 2 Position [cytosol] | several | 1.7.14.1 | - | 14598172 Closed in the default model.
Rtotal3 Transport | R Total 3 Position [extracellular] => R Total 3 Position [cytosol] | several | - | - | 14598172 Closed in the default model.
Sterol Carrier Protein 2 | 4,8-Dimethylnonanoyl Coenzyme A [cytosol] <=> 4,8-Dimethylnonanoyl Coenzyme A [peroxisome] | several | 1.5.1.10 | SCP2 | 1703300
Ser/Thr Transport (from Golgi to Lysosome) | Protein-Linked Serine Or Threonine Residue (O-Glycosylation Site) [Golgi apparatus] <=> Protein-Linked Serine Or Threonine Residue (O-Glycosylation Site) [lysosome] | several | - | - | 10811962, 11161786
Thiamine Diphosphate Transport in via Anion Antiport, Mitochondria | 2 H2O [mitochondria] + thiamin-PP [cytosol] => 2 H2O [cytosol] + thiamin-PP [mitochondria] | several | - | - | 12014993
Thiamine Triphosphate Transport in via Anion Antiport | 3 H2O [extracellular] + thiamin-PPP [cytosol] => 3 H2O [cytosol] + thiamin-PPP [extracellular] | several | - | SLC19A1 | 10542220, 14770311
Fatty Acid Intracellular Transport | (5Z,8Z,11Z,14Z,17Z)-eicosapentaenoyl-CoA [cytosol] <=> (5Z,8Z,11Z,14Z,17Z)-eicosapentaenoyl-CoA [peroxisome] | several | - | - | -
27 Hydroxy Cholesterol Transport | 26-hydroxycholesterol [endoplasmic reticulum] <=> 26-hydroxycholesterol [mitochondria] | several | - | - | -
Transport of 26-Hydroxycholesterol, Intracellular | 26-hydroxycholesterol [mitochondria] <=> 26-hydroxycholesterol [cytosol] | several | - | - | -
Transport of 26-Hydroxycholesterol, Extracellular Space, within Lipoproteins | 26-hydroxycholesterol [cytosol] => 26-hydroxycholesterol [extracellular] | several | - | - | 10998465
Lipid, Flip-Flop Intracellular Transport | 5beta-cholestane-3alpha,7alpha-diol [cytosol] <=> 5beta-cholestane-3alpha,7alpha-diol [endoplasmic reticulum] | several | - | - | 12840657
Lipid, Flip-Flop Intracellular Transport | 7alpha,12alpha-dihydroxycholest-4-en-3-one [mitochondria] <=> 7alpha,12alpha-dihydroxycholest-4-en-3-one [endoplasmic reticulum] | several | - | - | 12840657
HMR_1592 | 7alpha,12alpha-dihydroxycholest-4-en-3-one [endoplasmic reticulum] + ATP [endoplasmic reticulum] + H2O [endoplasmic reticulum] => 7alpha,12alpha-dihydroxycholest-4-en-3-one [cytosol] + ADP [endoplasmic reticulum] + H+ [endoplasmic reticulum] + Pi [endoplasmic reticulum] | several | - | - | 12543708
HMR_1593 | 7alpha,12alpha-dihydroxycholest-4-en-3-one [cytosol] <=> 7alpha,12alpha-dihydroxycholest-4-en-3-one [endoplasmic reticulum] | several | - | - | 12543708
Transport of 7Alpha, 12Alpha-Dihydroxycholest-4-En-3-One, Active Transport | 7alpha,12alpha-dihydroxycholest-4-en-3-one [cytosol] + ATP [cytosol] + H2O [cytosol] => ADP [cytosol] + H+ [cytosol] + Pi [cytosol] + 7alpha,12alpha-dihydroxycholest-4-en-3-one [extracellular] | several | - | ABCB11 or ABCC3 or ABCC11 | 19498215
Cholesterol Ester Transporter | Cholesterol Ester [extracellular] <=> Cholesterol Ester [cytosol] | several | - | - | 12840657
24 Trihydroxy Cholesterol Transport | cholest-5-ene-3beta,7alpha,24(S)-triol [endoplasmic reticulum] <=> cholest-5-ene-3beta,7alpha,24(S)-triol [cytosol] | several | 6.2.1.7 | - | -
24 Trihydroxy Cholesterol Transport | cholest-5-ene-3beta,7alpha,24(S)-triol [cytosol] <=> cholest-5-ene-3beta,7alpha,24(S)-triol [extracellular] | several | 6.2.1.7 | - | -
25 Trihydroxy Cholesterol Transport | cholest-5-ene-3beta,7alpha,25-triol [endoplasmic reticulum] <=> cholest-5-ene-3beta,7alpha,25-triol [cytosol] | several | 6.2.1.7 | - | -
25 Trihydroxy Cholesterol Transport | cholest-5-ene-3beta,7alpha,25-triol [cytosol] <=> cholest-5-ene-3beta,7alpha,25-triol [extracellular] | several | 6.2.1.7 | - | -
27 Trihydroxy Cholesterol Transport | cholest-5-ene-3beta,7alpha,27-triol [endoplasmic reticulum] <=> cholest-5-ene-3beta,7alpha,27-triol [cytosol] | several | - | - | -
27 Trihydroxy Cholesterol Transport | cholest-5-ene-3beta,7alpha,27-triol [cytosol] <=> cholest-5-ene-3beta,7alpha,27-triol [extracellular] | several | - | - | -
Transport Reaction | arachidonate [lysosome] => arachidonate [endoplasmic reticulum] | several | - | - | 11023036, 12739169, 12856180, 12883891, 1554704, 18021224, 4553030, 793184, 8725559, 8781017
Transport Reaction | palmitate [lysosome] => palmitate [endoplasmic reticulum] | several | - | - | 11023036, 12739169, 12856180, 12883891, 1554704, 18021224, 4553030, 793184, 8725559, 8781017
Solute Carrier Family 27 (Fatty Acid Transporter), Member 5 Tcdb:4.C.1.1.5 Tcdb:4.C.1.1.8 | stearidonic acid [lysosome] => stearidonic acid [endoplasmic reticulum] | several | - | SLC27A5 | 11023036, 12739169, 12856180, 12883891, 1554704, 18021224, 4553030, 793184, 8725559, 8781017
Vesicular Transport | linoleate [lysosome] => linoleate [endoplasmic reticulum] | several | - | - | 11023036, 12739169, 12856180, 12883891, 1554704, 18021224, 4553030, 793184, 8725559, 8781017
Postulated Transport Reaction | lanosterol [endoplasmic reticulum] => lanosterol [peroxisome] | several | - | - | 11023036, 12739169, 12856180, 12883891, 1554704, 18021224, 4553030, 793184, 8725559, 8781017
Postulated Transport Reaction | choloyl-CoA [endoplasmic reticulum] <=> choloyl-CoA [cytosol] | several | - | - | 10884298, 6469982
HMR_1656 | choloyl-CoA [cytosol] <=> choloyl-CoA [peroxisome] | several | - | - | 10884298, 6469982
HMR 7758 | choloyl-CoA [cytosol] + H+ [inner mitochondria] => choloyl-CoA [mitochondria] + H+ [mitochondria] | several | - | DBI | -
Postulated Transport Reaction | 25(R)DHCA-CoA [endoplasmic reticulum] + ATP [endoplasmic reticulum] + H2O [endoplasmic reticulum] => 25(R)DHCA-CoA [peroxisome] + ADP [endoplasmic reticulum] + H+ [endoplasmic reticulum] + Pi [endoplasmic reticulum] | several | - | - | 12543708, 17034878
Vesicular Transport | ATP [peroxisome] + H2O [peroxisome] + taurocholate [peroxisome] => ADP [peroxisome] + H+ [peroxisome] + Pi [peroxisome] + taurocholate [extracellular] | several | - | - | 12663868, 14716480, 15209530, 15297262, 1599411, 17416343, 9068608
Postulated Transport Reaction | 3alpha,7alpha-dihydroxy-5beta-cholest-24-enoyl-CoA [mitochondria] <=> 3alpha,7alpha-dihydroxy-5beta-cholest-24-enoyl-CoA [cytosol] | several | - | - | 10884298, 6469982
Vesicular Transport | ATP [peroxisome] + H2O [peroxisome] + taurochenodeoxycholate [peroxisome] => ADP [peroxisome] + H+ [peroxisome] + Pi [peroxisome] + taurochenodeoxycholate [extracellular] | several | - | - | 15297262, 17416343
Vesicular Transport | gamma-linolenate [lysosome] => gamma-linolenate [endoplasmic reticulum] | several | 3.1.1.13 | - | 11023036, 12739169, 12856180, 12883891, 1554704, 18021224, 4553030, 793184, 8725559, 8781017
Vesicular Transport | oleate [lysosome] => oleate [endoplasmic reticulum] | several | 3.1.1.13 | - | 11023036, 12739169, 12856180, 12883891, 1554704, 18021224, 4553030, 793184, 8725559, 8781017
Vesicular Transport | palmitolate [lysosome] => palmitolate [endoplasmic reticulum] | several | 3.1.1.13 | - | 11023036, 12739169, 12856180, 12883891, 1554704, 18021224, 4553030, 793184, 8725559, 8781017
Vesicular Transport | linolenate [lysosome] => linolenate [endoplasmic reticulum] | several | - | - | 11023036, 12739169, 12856180, 12883891, 1554704, 18021224, 4553030, 793184, 8725559, 8781017
Vesicular Transport | dihomo-gamma-linolenate [lysosome] => dihomo-gamma-linolenate [endoplasmic reticulum] | several | - | - | 11023036, 12739169, 12856180, 12883891, 1554704, 18021224, 4553030, 793184, 8725559, 8781017
Free Diffusion | formaldehyde [extracellular] <=> formaldehyde [cytosol] | several | 4.2.1.1 | - | 10938543, 11493685, 12713833, 12747791, 14640555, 17259996, 17504134, 17826101, 7011879, 7672338
HMR_8532 | formaldehyde [cytosol] <=> formaldehyde [mitochondria] | several | - | - | -
HMR 3867 | formaldehyde [cytosol] <=> formaldehyde [peroxisome] | several | - | - | -
HMR_8531 | formaldehyde [cytosol] <=> formaldehyde [lysosome] | several | - | - | -
Facilitated Diffusion | Pi [cytosol] => Pi [extracellular] | several | 4.2.1.1 | - | 10938543, 11493685, 12713833, 12747791, 14640555, 17259996, 17504134, 17826101, 7011879, 7672338
Active Transport | thioredoxin [cytosol] => thioredoxin [mitochondria] | several | 3.4.19.9 | - | 12930836, 16288981, 911815
Postulated Transport Reaction | palmitoleoyl-CoA [cytosol] <=> palmitoleoyl-CoA [mitochondria] | several | 2.3.1.86 | - | -
ATP-Binding Cassette (ABC) Tcdb:3.A.1.211.1 | ATP [cytosol] + H2O [cytosol] + Gm4-Pool [cytosol] => ADP [cytosol] + H+ [cytosol] + Pi [cytosol] + Gm4-Pool [extracellular] | several | 1.3.1.27 | ABCA1 | 16858612
Utilized Transport | gamma-linolenoyl-CoA [cytosol] <=> gamma-linolenoyl-CoA [endoplasmic reticulum] | several | - | - | 10049700, 10574970, 11389679, 11557028, 11564694, 12824232, 12930836, 14574404, 16288981, 911815
Utilized Transport | dihomo-gamma-linolenoyl-CoA [cytosol] <=> dihomo-gamma-linolenoyl-CoA [endoplasmic reticulum] | several | - | - | 10049700, 10574970, 11389679, 11557028, 11564694, 12824232, 12930836, 14574404, 16288981, 911815
Phosphate Transport In/Out via Na+ Symporter | 1.5 Na+ [extracellular] + Pi [extracellular] <=> 1.5 Na+ [cytosol] + Pi [cytosol] | several | - | SLC20A1 or SLC20A2 | 12759754
Transport of Acetylcarnitine from Peroxisomes to Cytosol | O-acetylcarnitine [peroxisome] <=> O-acetylcarnitine [cytosol] | several | - | SLC25A20 | -
O-Acetylcarnintine Transport into Mitochondria via Diffusion | O-acetylcarnitine [cytosol] <=> O-acetylcarnitine [mitochondria] | several | 3.1.3.2 | SLC25A20 | 14598172, 977593
Transport of O-Acetylcarnitine | Na+ [cytosol] + O-acetylcarnitine [cytosol] <=> Na+ [extracellular] + O-acetylcarnitine [extracellular] | several | - | SLC22A5 | -
Transport of Acetyl Carnitine | O-acetylcarnitine [extracellular] <=> O-acetylcarnitine [cytosol] | several | - | - | -
Transport of Dimethylnonanoylcarnitine from Peroxisomes to Cytosol | 4,8-dimethylnonanoylcarnitine [peroxisome] <=> 4,8-dimethylnonanoylcarnitine [cytosol] | several | - | SLC25A20 | -
Transport of Docosapentenoylcoa into Peroxisomes. | (4Z,7Z,10Z,13Z,16Z)-docosapentaenoyl-CoA [cytosol] + ATP [cytosol] + H2O [cytosol] => (4Z,7Z,10Z,13Z,16Z)-docosapentaenoyl-CoA [peroxisome] + ADP [cytosol] + H+ [cytosol] + Pi [cytosol] | several | - | ABCD1 and ABCD2 | 18854420
Transport of 13-Docosenoylcoa into Peroxisomes | ATP [cytosol] + H2O [cytosol] + 13-Docosenoyl Coenzyme A [cytosol] => ADP [cytosol] + H+ [cytosol] + Pi [cytosol] + 13-Docosenoyl Coenzyme A [peroxisome] | several | - | ABCD1 and ABCD2 | 18854420
Transport of Behenoylcoa into Peroxisomes | ATP [cytosol] + docosanoyl-CoA [cytosol] + H2O [cytosol] => ADP [cytosol] + docosanoyl-CoA [peroxisome] + H+ [cytosol] + Pi [cytosol] | several | - | ABCD1 and ABCD2 | 18854420
Transport of Nervonylcoa into Peroxisomes | (15Z)-tetracosenoyl-CoA [cytosol] + ATP [cytosol] + H2O [cytosol] => (15Z)-tetracosenoyl-CoA [peroxisome] + ADP [cytosol] + H+ [cytosol] + Pi [cytosol] | several | - | ABCD1 and ABCD2 | 18854420
Transport of Phytanoylcoa from Cytosol to Peroxisomes. | ATP [cytosol] + H2O [cytosol] + phytanoyl-CoA [cytosol] => ADP [cytosol] + H+ [cytosol] + phytanoyl-CoA [peroxisome] + Pi [cytosol] | several | - | ABCD3 | 11356164
Transport of Stearidonylcoa into Peroxisomes. | (6Z,9Z,12Z,15Z)-octadecatetraenoyl-CoA [cytosol] + ATP [cytosol] + H2O [cytosol] => ADP [cytosol] + H+ [cytosol] + Pi [cytosol] + (6Z,9Z,12Z,15Z)-octadecatetraenoyl-CoA [peroxisome] | several | - | ABCD1 | -
Transport of Alanylalanine by the Apical Pept1 Amino Acid Transporters | H+ [extracellular] + D-Alanyl-D-Alanine [extracellular] => H+ [cytosol] + D-Alanyl-D-Alanine [cytosol] | several | - | SLC15A1 | 7858848, 14965252, 14977407, 10330047
Transport of L-Carnosine by the Apical Pept1 Amino Acid Transporters | H+ [extracellular] + carnosine [extracellular] => carnosine [cytosol] + H+ [cytosol] | several | - | SLC15A1 | 7858848, 14965252, 14977407, 10330047
Transport of Carnosine | carnosine [extracellular] <=> carnosine [cytosol] | several | - | - | -
Transport of L-Carnosine by Hpt3 Or Hpt4 Peptide Transporter | carnosine [lysosome] => carnosine [cytosol] | several | - | SLC15A3 or SLC15A4 | 16289537, 12905028, 17681807
Transport of Glycyl-Glycine by the Apical Pept1 Amino Acid Transporters | Glycyl-Glycine [extracellular] => Glycyl-Glycine [cytosol] | several | - | SLC15A1 | 7858848, 14965252, 14977407, 10330047
Transport of Glycylphenylalanine by the Apical Pept1 Amino Acid Transporters | H+ [extracellular] + Glycyl-Phenylalanine [extracellular] => H+ [cytosol] + Glycyl-Phenylalanine [cytosol] | several | - | SLC15A1 | 7858848, 14965252, 14977407, 10330047
Transport of Glycylsarcosine by the Apical Pept1 Amino Acid Transporters | H+ [extracellular] + Glycylsarcosine [extracellular] => H+ [cytosol] + Glycylsarcosine [cytosol] | several | - | SLC15A1 | 7858848, 14965252, 14977407, 10330047
Transport of L-Histidine by Hpt3 Or Hpt4 Peptide Transporters | H+ [lysosome] + histidine [lysosome] => H+ [cytosol] + histidine [cytosol] | several | - | SLC15A3 or SLC15A4 | 16289537, 12905028, 17681807
Transport of 5-HPETE into the Enterocytes | 2 5(S)-HPETE [cytosol] <=> 2 5(S)-HPETE [endoplasmic reticulum] | several | - | FABP1 | 9555061, 9054409, 9082452
Transport of Leucylglycine by the Apical Pept1 Amino Acid Transporters | H+ [extracellular] + Leucyl-Glycine [extracellular] => H+ [cytosol] + Leucyl-Glycine [cytosol] | several | - | SLC15A1 | 7858848, 14965252, 14977407, 10330047
Efflux of Alpha-Tocopherol into the Lyphatics in Chylomicrons | alpha-tocopherol [cytosol] + ATP [cytosol] + H2O [cytosol] => ADP [cytosol] + alpha-tocopherol [extracellular] + H+ [cytosol] + Pi [cytosol] | several | - | ABCA1 | 15213020, 17320165
Transport of 3Aib_D into Mitochondria | D-3-amino-isobutanoate [cytosol] <=> D-3-amino-isobutanoate [mitochondria] | several | - | - | -
Diffusion of S-Adenosyl-L-Homocysteine | SAH [mitochondria] <=> SAH [cytosol] | several | - | - | 8283303
Transport of Q10 | ubiquinone [extracellular] <=> ubiquinone [cytosol] | several | - | - | -
Transport of dATP into Mitochondria | dATP [cytosol] => dATP [mitochondria] | several | - | - | 16816105, 17403938
Transport of dCTP into Mitochondria | dCTP [cytosol] => dCTP [mitochondria] | several | - | - | 16816105, 17403938
Transport of dGTP into Mitochondria | dGTP [cytosol] => dGTP [mitochondria] | several | - | - | 16816105, 17403938
Transport of Dihydroxyacetone Phosphate into Cytosol | DHAP [mitochondria] => DHAP [cytosol] | several | - | - | -
HMR_4393 | DHAP [cytosol] <=> DHAP [peroxisome] | several | - | - | 17045662
Transport of Dihydroxyacetone Phosphate | DHAP [extracellular] <=> DHAP [cytosol] | several | - | - | -
Transport of dTTP into Mitochondria | dTTP [cytosol] => dTTP [mitochondria] | several | - | - | 16816105, 17403938
Acid Phosphatase (FMN), Extracellular | H2O + FMN => Pi + riboflavin | extracellular | - | ACP1 or ALPI | -
HMR_6505 | riboflavin [cytosol] <=> riboflavin [extracellular] | several | - | - | -
HMR_8730 | ATP [cytosol] + H2O [cytosol] + riboflavin [extracellular] => ADP [cytosol] + H+ [cytosol] + Pi [cytosol] + riboflavin [cytosol] | several | - | SLC52A3 | -
Secretion of Riboflavin | ATP [cytosol] + H2O [cytosol] + riboflavin [cytosol] => ADP [cytosol] + H+ [cytosol] + Pi [cytosol] + riboflavin [extracellular] | several | - | SLC52A1 or SLC52A2 | 21854757, 20463145
K Transport | H+ [cytosol] + K+ [extracellular] <=> H+ [extracellular] + K+ [cytosol] | several | - | - | -
Transport of NAD into Mitochondria | NAD+ [cytosol] <=> NAD+ [mitochondria] | several | - | - | -
(R)-Pantetheine Amidohydrolase | H2O + pantetheine => pantothenate + cysteamine | extracellular | 3.5.1.92 | - | -
Cysteamine:Oxygen Oxidoreductase, Extracellular | O2 + cysteamine => H+ + hypotaurine | extracellular | 1.13.11.19 | - | -
HMR_4721 | Na+ [extracellular] + pantothenate [extracellular] => Na+ [cytosol] + pantothenate [cytosol] | several | - | SLC5A6 | 10334869, 12603856, 17024033, 9516450
Release of Pantothenate | pantothenate [cytosol] => pantothenate [extracellular] | several | - | - | 21749321
HMR_8930 | ATP [cytosol] + H2O [cytosol] + 2 Na+ [extracellular] + pantothenate [extracellular] => ADP [cytosol] + H+ [cytosol] + 2 Na+ [cytosol] + pantothenate [cytosol] + Pi [cytosol] | several | - | SLC5A6 | -
Transport of (R)-Pantothenate | pantothenate [extracellular] <=> pantothenate [cytosol] | several | - | - | -
HMR_9607 | 2 Na+ [extracellular] + pantothenate [extracellular] => 2 Na+ [cytosol] + pantothenate [cytosol] | several | - | SLC5A6 | -
Pantothenate Sodium Symporter Ii | ATP [cytosol] + H2O [cytosol] + Na+ [extracellular] + pantothenate [extracellular] => ADP [cytosol] + H+ [cytosol] + Na+ [cytosol] + pantothenate [cytosol] + Pi [cytosol] | several | - | SLC5A6 | 10329687, 10334869, 12646417, 15561972, 9516450
Diphopshate Transporter, Mitochondrial | PPi [cytosol] <=> PPi [mitochondria] | several | - | - | -
Phosphopantetheine Adenylyltransferase, Extracellular | ATP + H+ + phosphopantetheine <=> PPi + dephospho-CoA | extracellular | 2.7.7.3 | - | -
Transport of Ubiquinol into Lymph | ubiquinol [cytosol] <=> ubiquinol [extracellular] | several | - | - | 17482886
Uptake of Rtotal2 | ATP [cytosol] + CoA [cytosol] + R Total 2 Position [extracellular] => AMP [cytosol] + PPi [cytosol] + R Total 2 Coenzyme A [cytosol] | several | - | SLC27A4 | 10518211, 20086080, 12856180 Closed in the default model.
Uptake of Rtotal3 | ATP [cytosol] + CoA [cytosol] + R Total 3 Position [extracellular] => AMP [cytosol] + PPi [cytosol] + R Total 3 Coenzyme A [cytosol] | several | - | SLC27A4 | 10518211, 20086080, 12856180 Closed in the default model.
Secretion of Sulfocysteine into Extracellular Space | S-Sulfo-L-Cysteine [cytosol] <=> S-Sulfo-L-Cysteine [extracellular] | several | - | - | 2621485
Transport of Ubiquinol into Cytosol | ubiquinol [mitochondria] <=> ubiquinol [cytosol] | several | - | - | -
Transport of Ubiquinone into Mitochondria | ubiquinone [cytosol] <=> ubiquinone [mitochondria] | several | - | - | -
Transport of 3- (4-Hydroxyphenyl)Pyruvate | 4-hydroxyphenylpyruvate [extracellular] <=> 4-hydroxyphenylpyruvate [cytosol] | several | - | - | -
HMR_6781 | 4-hydroxyphenylpyruvate [cytosol] + H+ [cytosol] <=> 4-hydroxyphenylpyruvate [mitochondria] + H+ [mitochondria] | several | - | - | -
Transport of 3-Methyl-2-Oxobutanoate | 3-methyl-2-oxobutyrate [extracellular] <=> 3-methyl-2-oxobutyrate [cytosol] | several | - | - | -
HMR_3746 | 3-methyl-2-oxobutyrate [cytosol] <=> 3-methyl-2-oxobutyrate [mitochondria] | several | - | - | -
3-Methyl-2-Oxobutanoate Mitochondrial Transport via Proton Symport | 3-methyl-2-oxobutyrate [cytosol] + H+ [cytosol] => 3-methyl-2-oxobutyrate [mitochondria] + H+ [mitochondria] | several | - | - | 8428987
Transport of 3-Methyl-2-Oxopentanoate | 2-oxo-3-methylvalerate [extracellular] <=> 2-oxo-3-methylvalerate [cytosol] | several | - | - | -
HMR_8093 | 2-oxo-3-methylvalerate [cytosol] + H+ [cytosol] => 2-oxo-3-methylvalerate [mitochondria] + H+ [mitochondria] | several | - | - | -
Transport of 4-Methyl-2-Oxopentanoate | 4-methyl-2-oxopentanoate [extracellular] <=> 4-methyl-2-oxopentanoate [cytosol] | several | - | - | -
HMR_8099 | 4-methyl-2-oxopentanoate [cytosol] + H+ [cytosol] => 4-methyl-2-oxopentanoate [mitochondria] + H+ [mitochondria] | several | - | - | -
Transport of 5-S-Methyl-5-Thioadenosine | 5-methylthioadenosine [extracellular] <=> 5-methylthioadenosine [cytosol] | several | - | - | -
Transport of 5-Oxoprolinate | 2 Na+ [extracellular] + 5-oxoproline [extracellular] <=> 5-oxoproline [cytosol] + 2 Na+ [cytosol] | several | - | - | -
Transport of S-Adenosyl-L-Homocysteine | SAH [extracellular] <=> SAH [cytosol] | several | - | - | -
Transport of 5-Amino-1- (5-Phospho-D-Ribosyl)Imidazole-4-Carboxamide | AICAR [extracellular] <=> AICAR [cytosol] | several | 1.1.1.44 | - | -
Transport of Anthranilate | anthranilate [extracellular] <=> anthranilate [cytosol] | several | - | - | -
Transport of N-Carbamoyl-L-Aspartate | N-carbamoyl-L-aspartate [extracellular] <=> N-carbamoyl-L-aspartate [cytosol] | several | - | - | -
Transport of Glyceraldehyde | Na+ [extracellular] + glyceraldehyde [extracellular] <=> glyceraldehyde [cytosol] + Na+ [cytosol] | several | - | - | -
Transport of 3-Hydroxyanthranilate | 3-hydroxyanthranilate [extracellular] <=> 3-hydroxyanthranilate [cytosol] | several | - | - | -
Transport of 2-Phospho-D-Glycerate | 2-phospho-D-glycerate [extracellular] <=> 2-phospho-D-glycerate [cytosol] | several | - | - | -
Transport of Choline Phosphate | phosphocholine [extracellular] <=> phosphocholine [cytosol] | several | - | - | -
HMR_8244 | phosphocholine [cytosol] <=> phosphocholine [lysosome] | several | - | - | -
HMR_8243 | phosphocholine [cytosol] <=> phosphocholine [Golgi apparatus] | several | - | - | -
Choline Phosphate Intracellular Transport | phosphocholine [cytosol] <=> phosphocholine [nucleus] | several | - | - | -
Transport of Cystine | L-cystathionine [extracellular] <=> L-cystathionine [cytosol] | several | - | - | -
HMR_3921 | L-cystathionine [cytosol] <=> L-cystathionine [mitochondria] | several | - | - | -
Transport of dCMP | dCMP [extracellular] <=> dCMP [cytosol] | several | - | - | -
HMR_8490 | dCMP [cytosol] <=> dCMP [lysosome] | several | - | - | -
DCMPtm | dCMP [mitochondria] <=> dCMP [cytosol] | several | - | - | -
Transport of Dimethylglycine | dimethylglycine [extracellular] <=> dimethylglycine [cytosol] | several | - | - | -
HMR_8438 | dimethylglycine [cytosol] <=> dimethylglycine [mitochondria] | several | - | - | -
Transport of Fumarate | fumarate [extracellular] <=> fumarate [cytosol] | several | - | - | -
HMR_3971 | fumarate [cytosol] + Pi [mitochondria] => fumarate [mitochondria] + Pi [cytosol] | several | - | SLC25A10 | -
Transport of Glycerophosphocholine | sn-glycerol-3-PC [extracellular] <=> sn-glycerol-3-PC [cytosol] | several | - | - | -
Transport of D-Glucuronate | glucuronate [extracellular] <=> glucuronate [cytosol] | several | - | - | -
HMR_8887 | glucuronate [cytosol] + H+ [cytosol] <=> glucuronate [lysosome] + H+ [lysosome] | several | - | SLC17A5 | -
HMR_8886 | glucuronate [cytosol] => glucuronate [endoplasmic reticulum] | several | - | - | -
Transport of Xanthine | xanthine [extracellular] <=> xanthine [cytosol] | several | - | - | -
HMR_4647 | xanthine [cytosol] <=> xanthine [peroxisome] | several | - | - | -
Transport of XMP | xanthosine-5-phosphate [extracellular] <=> xanthosine-5-phosphate [cytosol] | several | - | - | -
Transport of Xanthosine | xanthosine [extracellular] <=> xanthosine [cytosol] | several | - | - | -
Transport of 3-Phospho-D-Glycerate | 3-phospho-D-glycerate [extracellular] <=> 3-phospho-D-glycerate [cytosol] | several | - | - | -
HMR_4367 | 3-phospho-D-glycerate [cytosol] <=> 3-phospho-D-glycerate [mitochondria] | several | - | - | 4358819
Transport of UDP-Glucuronate | UDP-glucuronate [extracellular] <=> UDP-glucuronate [cytosol] | several | - | - | -
HMR_7568 | UDP-glucuronate [cytosol] + UDP-N-acetylglucosamine [cytosol] => 2 H+ [cytosol] + hyaluronan biosynthesis, precursor 1 [extracellular] + 2 UDP [cytosol] | several | 2.4.1.212 | HAS3 or HAS1 or HAS2 | -
HMR_7569 | hyaluronan biosynthesis, precursor 1 [extracellular] + UDP-glucuronate [cytosol] + UDP-N-acetylglucosamine [cytosol] => 2 H+ [cytosol] + hyaluronate [extracellular] + 2 UDP [cytosol] | several | 2.4.1.212 | HAS3 or HAS1 or HAS2 | -
HMR_7570 | hyaluronate [extracellular] => hyaluronate [lysosome] | several | - | - | -
Transport of IMP | IMP [extracellular] <=> IMP [cytosol] | several | - | - | -
Transport of Glycerophosphoric Acid | sn-glycerol-3-phosphate [extracellular] <=> sn-glycerol-3-phosphate [cytosol] | several | - | - | -
HMR_6389 | Pi [mitochondria] + sn-glycerol-3-phosphate [cytosol] => Pi [cytosol] + sn-glycerol-3-phosphate [mitochondria] | several | - | SLC37A1 | 12811562
HMR_8891 | sn-glycerol-3-phosphate [cytosol] => sn-glycerol-3-phosphate [mitochondria] | several | - | - | -
HMR_5414 | sn-glycerol-3-phosphate [cytosol] <=> sn-glycerol-3-phosphate [peroxisome] | several | - | - | 17045662
Formation of Glycerol-3-Phosphate | Glycerol 2-Phosphate <=> sn-glycerol-3-phosphate | cytosol | 3.1.1.4 | - | 182119, 3829393
Transport of Nicotinate D-Ribonucleotide | nicotinate ribonucleotide [extracellular] <=> nicotinate ribonucleotide [cytosol] | several | - | - | -
HMR_4275 | nicotinate ribonucleotide [cytosol] <=> nicotinate ribonucleotide [nucleus] | several | - | - | -
Transport of Orotidylic Acid | orotidine-5-phosphate [extracellular] <=> orotidine-5-phosphate [cytosol] | several | - | - | -
Heme Transport by ABCg2 | ATP [cytosol] + H2O [cytosol] + heme [cytosol] => ADP [cytosol] + H+ [cytosol] + heme [extracellular] + Pi [cytosol] | several | - | ABCG2 | -
Transport of L-Arginosuccinic Acid | argininosuccinate [cytosol] => argininosuccinate [extracellular] | several | - | - | -
Transport of Azelaic Acid (C08261, Azelate), Extracellular | azelaic acid [cytosol] <=> azelaic acid [extracellular] | several | - | - | -
Secretion of 3-Methyl-Thio-Propionate | 3-Methyl-Thio-Propionate [cytosol] => 3-Methyl-Thio-Propionate [extracellular] | several | 3.1.1.3 | - | 3899101, 3085650, 1770796, 3689352
Transport of Phenyl Lactate | H+ [cytosol] + Phenyllactate [cytosol] <=> H+ [extracellular] + Phenyllactate [extracellular] | several | 3.1.1.4 | - | -
Transport of 21-Hydroxypregnenolone, Active Transport | ATP [cytosol] + H2O [cytosol] + 21-Hydroxypregnenolone [cytosol] => ADP [cytosol] + H+ [cytosol] + Pi [cytosol] + 21-Hydroxypregnenolone [extracellular] | several | 3.1.1.4 | - | -
Transport of 21-Hydroxypregnenolone, Diffusion | 21-Hydroxypregnenolone [cytosol] <=> 21-Hydroxypregnenolone [extracellular] | several | 3.1.1.4 | - | -
Transport of 3- (4-Hydroxyphenyl)Lactate | 4-hydroxyphenyllactate [cytosol] + H+ [cytosol] <=> H+ [extracellular] + 4-hydroxyphenyllactate [extracellular] | several | 3.1.1.4 | - | -
Transport of 3- (3-Hydroxy-Phenyl)Propionate Hydroxy Derivative Glucuronide into Urine | 3-(3-Hydroxy-Phenyl)Propionate Hydroxy Derivative Glucuronide [cytosol] <=> 3-(3-Hydroxy-Phenyl)Propionate Hydroxy Derivative Glucuronide [extracellular] | several | 3.1.1.4 | - | 11375750
Transpot of 3-Hydroxypropionate | hydracrylate [cytosol] <=> hydracrylate [extracellular] | several | 3.1.1.4 | - | -
Transport of 3-Methoxytyramine, Diffusion | 3-methoxytyramine [cytosol] <=> 3-methoxytyramine [extracellular] | several | 3.1.1.4 | - | -
Transport of 3-Ureidoisobutyrate, Diffusion | 3-ureidoisobutyrate [cytosol] <=> 3-ureidoisobutyrate [extracellular] | several | 3.1.1.4 | - | -
Diffusion of 4-Acetamidobutanoate | 4-acetamidobutanoate [extracellular] <=> 4-acetamidobutanoate [cytosol] | several | 3.1.1.4 | - | -
Transport of 4- (Trimethylammonio)Butanoate, Sodium Symport | gamma-butyrobetaine [cytosol] + Na+ [cytosol] <=> Na+ [extracellular] + gamma-butyrobetaine [extracellular] | several | 3.1.1.4 | - | -
Transport of 4- (Trimethylammonio)Butanoate, Proton Symport | gamma-butyrobetaine [cytosol] + H+ [cytosol] <=> H+ [extracellular] + gamma-butyrobetaine [extracellular] | several | 3.1.1.4 | - | -